One subsystem of workspaceFinalTests12thSep (franciscozorrilla/Chalmers-iGEM2018), a genome-scale metabolic model of an organism or community that the file does not name: 14 reactions.

1. Steroid 17Alpha-Monooxygenase, EC 1.14.99.9
   H+ + NADPH + O2 + pregnenolone => 17alpha-hydroxypregnenolone + H2O + NADP+  (system)

2. Alcohol Sulfotransferase, EC 2.8.2.2
   17alpha-hydroxypregnenolone + PAPS => 17alpha-hydroxypregnenolone sulfate + PAP  (system)

3. HMR_1963, EC 3.1.6.2
   17alpha-hydroxypregnenolone sulfate + H2O => 17alpha-hydroxypregnenolone + sulfate  (system)

4. 3Beta-Hydroxy-Delta5-Steroid Dehydrogenase, EC 1.1.1.145
   17alpha-hydroxypregnenolone + NAD+ => H+ + NADH + pregn-5-ene-3,20-dione-17-ol  (system)

5. Steroid Delta-Isomerase, EC 5.3.3.1
   pregn-5-ene-3,20-dione-17-ol => 17alpha-hydroxyprogesterone  (system)

6. HMR_2025, EC 3.1.6.2
   5-alpha-dihydrotestosterone + sulfate <=> 5alpha-dihydrotestosterone-sulfate + H2O  (system)

7. HMR_1952, EC 2.8.2.2
   PAPS + pregnenolone => PAP + pregnenolone sulfate  (system)

8. 3Beta-Hydroxy-Delta5-Steroid Dehydrogenase, EC 1.1.1.145
   dehydroepiandrosterone + NAD+ => 5-androstene-3,17-dione + H+ + NADH  (system)

9. Steroid Delta-Isomerase, EC 5.3.3.1
   5-androstene-3,17-dione + H+ + NAD+ => 4-androstene-3,17-dione + NADH  (system)

10. HMR_1973, EC 1.1.1.62, 1.1.1.64
   4-androstene-3,17-dione + H+ + NADPH => NADP+ + testosterone  (system)

11. 3-Oxo-5Alpha-Steroid 4-Dehydrogenase (NADP+), EC 1.3.1.22
   H+ + NADPH + testosterone => 5-alpha-dihydrotestosterone + NADP+  (system)

12. Delta4-3-Oxosteroid 5Beta-Reductase, EC 1.3.1.3
   4-androstene-3,17-dione + H+ + NADPH => 5alpha-androstane-3,17-dione + NADP+  (system)

13. 3 (Or 17)Alpha-Hydroxysteroid Dehydrogenase, EC 1.1.1.209, 1.1.1.213, 1.1.1.50
   5alpha-androstane-3,17-dione + H+ + NADH => androsterone + NAD+  (system)

14. 3 (Or 17)Alpha-Hydroxysteroid Dehydrogenase, EC 1.1.1.209, 1.1.1.213, 1.1.1.50
   5alpha-androstane-3,17-dione + H+ + NADPH => androsterone + NADP+  (system)

Subsystem: Androgen metabolism